One subsystem of AGORA2 Pseudomonas aeruginosa MRW44 1, a genome-scale metabolic model of Pseudomonas aeruginosa MRW44 1, version 2.01: 48 reactions and 82 genes.
Reactions are grouped by the subsystem they have in other AGORA2 strains.

1. trans-4-Hydroxy-L-proline 2-epimerase, EC 5.1.1.8
   trans-4-hydroxy-L-proline <-> cis-4-Hydroxy-D-proline  (cytoplasm)
   Genes: A542_RS0107445
   MetaNetX MNXR85052

2. cis-4-Hydroxy-D-proline:oxygen oxidoreductase (deaminating), EC 1.4.3.3
   cis-4-Hydroxy-D-proline + O2 -> 1-Pyrroline-4-hydroxy-2-carboxylate + Hydrogen peroxide + proton  (cytoplasm)
   Genes: WP_010895678.1 or A542_RS0107450
   MetaNetX MNXR5468

3. 1-Pyrroline-4-hydroxy-2-carboxylate aminohydrolase (decyclizing), EC 3.5.4.22
   1-Pyrroline-4-hydroxy-2-carboxylate + Water + proton <-> 2,5-Dioxopentanoate + Ammonium  (cytoplasm)
   Genes: A542_RS0107525 or A542_RS0122230
   MetaNetX MNXR93752

4. 5-deoxyadenosine nuclosidase
   5-Deoxyadenosine + Water -> 5-deoxyribose + Adenine  (cytoplasm)

5. Trans-aconitate methyltransferase, EC 2.1.1.144
   trans-Aconitate + S-Adenosyl-L-methionine -> E-3-carboxy-2-pentenedioate 6-methyl ester + S-Adenosyl-L-homocysteine  (cytoplasm)
   Genes: A542_RS0118390 or WP_003113340.1
   MetaNetX MNXR441

6. S-Adenosyl-L-methionine:[myelin-basic-protein]-arginine N-omega methyltransferase
   S-Adenosyl-L-methionine + [Myeline basic protein] L-arginine <-> S-Adenosyl-L-homocysteine + proton + [Myeline basic protein] N(omega)-methyl-L-arginine  (cytoplasm)
   Genes: WP_003113602.1

7. acetylornithine transaminase, EC 2.6.1.11
   N(2)-acetyl-L-ornithine + 2-Oxoglutarate <-> 2-acetamido-5-oxopentanoate + L-glutamate  (cytoplasm)
   Genes: 1198629.3.4098_7.peg
   MetaNetX MNXR30610

8. glutamate 5-kinase, EC 2.7.2.11
   ATP + L-glutamate -> ADP + L-Glutamate 5-phosphate  (cytoplasm)
   Genes: 1198629.3.2687.peg
   MetaNetX MNXR32778

9. L-ornithine:2-oxoglutarate aminotransferase
   2-Oxoglutarate + Ornithine <-> 3,4-Dihydro-2H-Pyrrole-2-carboxylate + L-glutamate + Water + proton  (cytoplasm)
   Genes: WP_003092403.1

10. ornithine transacetylase, EC 2.3.1.35
   N(2)-acetyl-L-ornithine + L-glutamate <-> N-acetyl-L-glutamate(2-) + Ornithine  (cytoplasm)
   Genes: 1198629.3.432.peg
   MetaNetX MNXR32051

11. acetylglutamate kinase, EC 2.7.2.8
   N-acetyl-L-glutamate(2-) + ATP -> N-acetyl-L-gamma-glutamyl phosphate(3-) + ADP  (cytoplasm)
   Genes: 1198629.3.2853_19_1.peg
   MetaNetX MNXR382

12. L-Arginine:glycine amidinotransferase
   4-Aminobutanoate + L-arginine <-> 4-Guanidinobutanoate + Ornithine  (cytoplasm)
   Genes: WP_003090868.1 or A542_RS0105570

13. 4-Guanidinobutanoate amidinohydrolase
   4-Guanidinobutanoate + Water <-> 4-Aminobutanoate + Urea  (cytoplasm)
   Genes: WP_003084657.1 or A542_RS0123305

14. urease, EC 3.5.1.5
   Water + 2 proton + Urea -> Carbon dioxide + 2 Ammonium  (cytoplasm)
   Genes: (A542_RS0100380 and A542_RS0100385 and A542_RS0100370) or ((WP_003095528.1 or A542_RS0100505) and (A542_RS0100510 or WP_003095530.1) and A542_RS0100365 and (WP_003095526.1 or A542_RS0100500)) or A542_RS0122560
   MetaNetX MNXR84402

15. L-Ornithine:2-oxo-acid aminotransferase
   2-Oxocarboxylate + Ornithine <-> L-Glutamate 5-semialdehyde + proton + L-2-Amino acid  (cytoplasm)
   Genes: WP_003092403.1

16. ornithine transaminase, EC 2.6.1.13
   2-Oxoglutarate + Ornithine -> L-Glutamate 5-semialdehyde + L-glutamate  (cytoplasm)
   Genes: WP_003092403.1
   MetaNetX MNXR32050

17. Adenosylmethionine Decarboxylase, EC 4.1.1.50
   S-Adenosyl-L-methionine + proton -> S-Adenosylmethioninamine + Carbon dioxide  (cytoplasm)
   Genes: A542_RS0120350 or A542_RS0125005
   Rhea 15984; KEGG R00178; MetaNetX MNXR95455

18. allophanate hydrolase, EC 3.5.1.54
   Allophanate + Water + 3 proton -> 2 Carbon dioxide + 2 Ammonium  (cytoplasm)
   Genes: (A542_RS0115430 or A542_RS0121170 or A542_RS0113625) and (A542_RS0121175 or A542_RS0115435 or A542_RS0113620)
   MetaNetX MNXR81667

19. amidase, EC 3.5.1.4
   4-Guanidinobutanamide + Water -> 4-Guanidinobutanoate + Ammonium  (cytoplasm)
   Genes: A542_RS0124500 or A542_RS0109965 or A542_RS0110985
   MetaNetX MNXR81677

20. amidase, EC 3.5.1.4
   Water + 2-Phenylacetamide -> Ammonium + phenylacetate  (cytoplasm)
   Genes: A542_RS0124500 or A542_RS0109965 or A542_RS0110985
   MetaNetX MNXR81678

21. amidase, EC 3.5.1.4
   Acetamide + Water -> Acetate + Ammonium  (cytoplasm)
   Genes: A542_RS0109965 or A542_RS0124500 or A542_RS0110985
   MetaNetX MNXR81680

22. amidase, EC 3.5.1.4
   Acrylamide + Water -> acrylate + Ammonium  (cytoplasm)
   Genes: A542_RS0110985 or A542_RS0124500 or A542_RS0109965
   MetaNetX MNXR81681

23. Arginine deiminase, EC 3.5.3.6
   L-arginine + Water -> L-citrulline + Ammonium  (cytoplasm)
   Genes: A542_RS0101930 or WP_003111744.1 or WP_003111744.1 or A542_RS0101930
   MetaNetX MNXR81722

24. arginine decarboxylase, EC 4.1.1.19
   L-arginine + proton -> agmatinium(2+) + Carbon dioxide  (cytoplasm)
   Genes: A542_RS0100235 or WP_003095365.1
   MetaNetX MNXR778

25. Agmantine deiminase, EC 3.5.3.12
   agmatinium(2+) + Water -> N-Carbamoylputrescine + Ammonium  (cytoplasm)
   Genes: A542_RS0122555 or WP_019372503.1
   MetaNetX MNXR81576

26. agmatinase, EC 3.5.3.11
   agmatinium(2+) + Water -> Putrescine + Urea  (cytoplasm)
   Genes: WP_003112934.1 or WP_003082966.1
   MetaNetX MNXR558

27. Spermidine:putrescine 4-aminobutyltransferase
   Putrescine + Spermidine <-> trimethylenediaminium + Homospermidine  (cytoplasm)
   Genes: WP_003114564.1

28. Arginine racemase
   L-arginine <-> D-arginine  (cytoplasm)
   Genes: A542_RS0104450 or A542_RS0102025 or A542_RS0112245

29. Arginine succinyltransferase, EC 2.3.1.109
   L-arginine + Succinyl-CoA -> Coenzyme A + proton + N2-Succinyl-L-arginine  (cytoplasm)
   Genes: A542_RS0116960
   MetaNetX MNXR879

30. Succinylarginine dihydrolase, EC 2.6.1.69
   2 Water + 2 proton + N2-Succinyl-L-arginine -> Carbon dioxide + 2 Ammonium + N2-Succinyl-L-ornithine  (cytoplasm)
   Genes: A542_RS0116950 or WP_019372456.1 or A542_RS0101930 or WP_003111744.1
   MetaNetX MNXR84149

31. Succinylornithine transaminase, EC 2.6.1.81
   2-Oxoglutarate + N2-Succinyl-L-ornithine -> L-glutamate + N2-Succinyl-L-glutamate 5-semialdehyde  (cytoplasm)
   Genes: A542_RS0116970
   MetaNetX MNXR32423

32. Succinylglutamic semialdehyde dehydrogenase, EC 1.2.1.71
   Water + Nicotinamide adenine dinucleotide + N2-Succinyl-L-glutamate 5-semialdehyde -> 2 proton + Nicotinamide adenine dinucleotide - reduced + N2-Succinyl-L-glutamate  (cytoplasm)
   Genes: A542_RS0116955
   MetaNetX MNXR4831

33. Succinylglutamate desuccinylase, EC 3.5.1.96
   Water + N2-Succinyl-L-glutamate -> L-glutamate + Succinate  (cytoplasm)
   Genes: A542_RS0116940 or WP_003112605.1 or A542_RS0116940 or WP_003112605.1
   MetaNetX MNXR32394

34. Carbamate kinase, EC 2.7.2.2
   ATP + Carbon dioxide + Ammonium <-> ADP + Carbamoyl phosphate + 2 proton  (cytoplasm)
   Genes: A542_RS0101940 or WP_003100033.1
   MetaNetX MNXR81878

35. N-acetylornithine carbamoyltransferase, EC 2.1.3.9
   N(2)-acetyl-L-ornithine + Carbamoyl phosphate -> N-Acetyl-L-citrulline + hydrogenphosphate  (cytoplasm)
   Genes: A542_RS0120900 or WP_003110216.1
   MetaNetX MNXR8742

36. Creatinine iminohydrolase
   creatinine + Water + proton <-> N-Methylhydantoin + Ammonium  (cytoplasm)
   Genes: A542_RS0122240 or WP_003110510.1 or A542_RS0122275

37. L-Erythro-4-Hydroxyglutamate:2-Oxoglutarate Aminotransferase, EC 2.6.1.1
   2-Oxoglutarate + erythro-4-hydroxy-L-glutamate(1-) -> 4-hydroxy-2-oxoglutarate(2-) + L-glutamate  (cytoplasm)
   Genes: A542_RS0119965 or A542_RS0102510 or A542_RS0111820 or A542_RS0115380 or A542_RS0117095 or WP_003104588.1
   MetaNetX MNXR33771

38. 2-dehydro-3-deoxy-phosphogluconate aldolase, EC 4.1.2.14
   4-hydroxy-2-oxoglutarate(2-) <-> glyoxylate + Pyruvate  (cytoplasm)
   Genes: ((A542_RS0103565 or A542_RS0103840) and (A542_RS0103565 or A542_RS0103840)) or A542_RS0103565 or A542_RS0103840
   MetaNetX MNXR1487

39. gamma-glutamyl-gamma aminobutyric acid dehydrogenase, EC 1.2.1.-
   gamma-glutamyl-gamma-butyraldehyde + Water + Nicotinamide adenine dinucleotide phosphate <-> gamma-glutamyl-gamma aminobutyric acid + 2 proton + Nicotinamide adenine dinucleotide phosphate - reduced  (cytoplasm)
   Genes: A542_RS0124800 or WP_003111187.1 or A542_RS0103910
   MetaNetX MNXR2598

40. Gamma-glutamyl-gamma aminobutyric acid dehydrogenase, NAD, EC 1.2.1.-
   gamma-glutamyl-gamma-butyraldehyde + Water + Nicotinamide adenine dinucleotide <-> gamma-glutamyl-gamma aminobutyric acid + 2 proton + Nicotinamide adenine dinucleotide - reduced  (cytoplasm)
   Genes: A542_RS0124800 or A542_RS0103910 or WP_003111187.1
   MetaNetX MNXR85589

41. methylthioadenosine nucleosidase, EC 3.2.2.16
   5-Methylthioadenosine + Water -> 5-Methylthio-D-ribose + Adenine  (cytoplasm)
   MetaNetX MNXR3638

42. 5-Methylthioribose-1-Phosphate Isomerase, EC 5.3.1.23
   5-Methylthio-5-deoxy-D-ribose 1-phosphate <-> 5-Methylthio-5-deoxy-D-ribulose 1-phosphate  (cytoplasm)
   Genes: A542_RS0103625 or WP_003091449.1
   Rhea 19992; KEGG R04420; MetaNetX MNXR101759

43. 5-Methylthio-5-Deoxy-D-Ribulose 1-Phosphate Dehydratase, EC 4.2.1.109
   5-Methylthio-5-deoxy-D-ribulose 1-phosphate -> 2,3-diketo-5-methylthio-1-phosphopentane + Water  (cytoplasm)
   Genes: A542_RS0111965
   Rhea 15552; KEGG R07392; MetaNetX MNXR101445

44. L-ProlineNADP+ 5-oxidoreductase, EC 1.5.1.2
   Nicotinamide adenine dinucleotide phosphate + L-proline <-> 1-Pyrroline-5-carboxylate + 2 proton + Nicotinamide adenine dinucleotide phosphate - reduced  (cytoplasm)
   Genes: A542_RS0123085 or WP_003114890.1
   MetaNetX MNXR7299

45. L-ProlineNAD+ 5-Oxidoreductase, EC 1.5.1.2, 1.5.99.8
   Nicotinamide adenine dinucleotide + L-proline -> 1-Pyrroline-5-carboxylate + 2 proton + Nicotinamide adenine dinucleotide - reduced  (cytoplasm)
   Genes: WP_003114890.1 or A542_RS0123085
   Rhea 14108; KEGG R01248; MetaNetX MNXR102303

46. Proline Dehydrogenase, EC 1.5.-.-, 1.5.99.8
   Flavin adenine dinucleotide oxidized + L-proline -> 1-Pyrroline-5-carboxylate + Flavin adenine dinucleotide reduced + proton  (cytoplasm)
   Genes: A542_RS0117545
   KEGG R10507; MetaNetX MNXR103187

47. Proline dehydrogenase (trans-4-Hydroxy-L-proline), EC 1.5.99.8
   trans-4-hydroxy-L-proline + Flavin adenine dinucleotide oxidized <-> L-1-Pyrroline-3-hydroxy-5-carboxylate + Flavin adenine dinucleotide reduced + proton  (cytoplasm)
   Genes: A542_RS0117545
   MetaNetX MNXR85051

48. proline racemase, EC 5.1.1.4
   L-proline <-> D-proline  (cytoplasm)
   Genes: A542_RS0107445
   MetaNetX MNXR5681

Genes: A542_RS0107525, A542_RS0122230, WP_003084657.1, A542_RS0123305, A542_RS0107445, WP_010895678.1, A542_RS0107450, 1198629.3.2853_19_1.peg, A542_RS0120900, WP_003110216.1, A542_RS0118390, WP_003113340.1, 1198629.3.4098_7.peg, A542_RS0120350, A542_RS0125005, A542_RS0122555, WP_019372503.1, WP_003112934.1, WP_003082966.1, A542_RS0115430, A542_RS0121170, A542_RS0113625, A542_RS0121175, A542_RS0115435, A542_RS0113620, A542_RS0124500, A542_RS0109965, A542_RS0110985, WP_003090868.1, A542_RS0105570, A542_RS0101930, WP_003111744.1, A542_RS0100235, WP_003095365.1, A542_RS0104450, A542_RS0102025, A542_RS0112245, A542_RS0116960, A542_RS0101940, WP_003100033.1, A542_RS0122240, WP_003110510.1, A542_RS0122275, A542_RS0103565, A542_RS0103840, A542_RS0119965, A542_RS0102510, A542_RS0111820, A542_RS0115380, A542_RS0117095, WP_003104588.1, A542_RS0124800, WP_003111187.1, A542_RS0103910, 1198629.3.2687.peg, WP_003113602.1, A542_RS0111965, A542_RS0103625, WP_003091449.1, WP_003092403.1, 1198629.3.432.peg, A542_RS0123085, WP_003114890.1, A542_RS0117545, WP_003114564.1, A542_RS0116950, WP_019372456.1, A542_RS0116940, WP_003112605.1, A542_RS0116955, A542_RS0116970, A542_RS0100380, A542_RS0100385, A542_RS0100370, WP_003095528.1, A542_RS0100505, A542_RS0100510, WP_003095530.1, A542_RS0100365, WP_003095526.1, A542_RS0100500, A542_RS0122560

Subsystem: Arginine and proline metabolism